Naphthalene degradation in Ligilactobacillus salivarius
Subsystem of Lactobacillus salivarius strain An84 (Tjmoutinho/Lactobacillus), a genome-scale metabolic model of Ligilactobacillus salivarius. It holds 7 reactions and 4 genes.
The model file names no subsystems; reactions are grouped by the subsystem or pathway that their identifiers have in BiGG, VMH, KEGG or MetaCyc, so a group may be only a fragment of its pathway.

1. rxn04723, EC 1.2.1.-
   H2O + NAD + 3-Methylsalicylaldehyde ⇌ NADH + 2 H+ + 3-Methylsalicylate  (cytosol)
   Genes: 1624__SBML_DOTNSBML_DOT__peg_._700

2. (2-naphthyl)methanol:NAD+ oxidoreductase, EC 1.1.1.1
   NAD + (2-Naphthyl)methanol ⇌ NADH + H+ + 2-Naphthaldehyde  (cytosol)
   Genes: 1624__SBML_DOTNSBML_DOT__peg_._1868 or 1624__SBML_DOTNSBML_DOT__peg_._597 or 1624__SBML_DOTNSBML_DOT__peg_._996

3. rxn04737, EC 1.2.1.-
   H2O + NAD + 2-Naphthaldehyde ⇌ NADH + 2 H+ + 2-Naphthoic acid  (cytosol)
   Genes: 1624__SBML_DOTNSBML_DOT__peg_._700

4. salicylaldehyde:NAD+ oxidoreductase, EC 1.2.1.-, 1.2.1.65
   H2O + NAD + Salicylaldehyde ⇌ NADH + 2 H+ + SALC  (cytosol)
   Genes: 1624__SBML_DOTNSBML_DOT__peg_._700

5. 1-hydroxymethylnaphthalene:NAD+ oxidoreductase, EC 1.1.1.1
   NAD + 1-Naphthalenemethanol ⇌ NADH + H+ + 1-Naphthaldehyde  (cytosol)
   Genes: 1624__SBML_DOTNSBML_DOT__peg_._1868 or 1624__SBML_DOTNSBML_DOT__peg_._597 or 1624__SBML_DOTNSBML_DOT__peg_._996

6. rxn04727, EC 1.2.1.-
   H2O + NAD + 1-Naphthaldehyde ⇌ NADH + 2 H+ + 1-Naphthoic acid  (cytosol)
   Genes: 1624__SBML_DOTNSBML_DOT__peg_._700

7. rxn04744, EC 1.2.1.-
   H2O + NAD + 4-Hydroxymethylsalicylaldehyde ⇌ NADH + 2 H+ + 4-Hydroxymethylsalicylate  (cytosol)
   Genes: 1624__SBML_DOTNSBML_DOT__peg_._700